Pentose and glucuronate interconversions - Mesomycoplasma hyorhinis GDL-1
KEGG pathway mhh00040
Organism: Mesomycoplasma hyorhinis GDL-1 (Prokaryotes > Bacteria > Mycoplasmatota > Mesomycoplasma)
Genes are placed on KEGG's reference pathway by orthology. The organism may not use every step.
Class: Metabolism > Carbohydrate metabolism

[Reactions]
3-Dehydro-L-gulonate 6-phosphate => L-Xylulose 5-phosphate. 3-Dehydro-L-gulonate 6-phosphate + H+ <=> L-Xylulose 5-phosphate + CO2 (R07125, EC 4.1.1.85). Catalysed by 3-dehydro-L-gulonate-6-phosphate decarboxylase: ulaD (MYM_0481).
D-Ribulose 5-phosphate <=> D-Xylulose 5-phosphate (R01529, EC 5.1.3.1). Catalysed by ribulose-phosphate 3-epimerase: rpe (MYM_0438).
L-Ribulose 5-phosphate <=> L-Xylulose 5-phosphate (R03244, EC 5.1.3.22). Catalysed by L-ribulose-5-phosphate 3-epimerase: sgaU (MYM_0480).
L-Ribulose 5-phosphate <=> D-Xylulose 5-phosphate (R05850, EC 5.1.3.4). Catalysed by L-ribulose-5-phosphate 4-epimerase: araD (MYM_0479).
